Paracoccus_MinimalMedia_exchanges (Riemer1818/cattlelyst_models_2021): D-Glutamine and D-glutamate metabolism
Organism: Paracoccus denitrificans
4 reactions and 3 genes.
The model file names no subsystems; reactions are grouped by the subsystem or pathway that their identifiers have in BiGG, VMH, KEGG or MetaCyc, so a group may be only a fragment of its pathway.

1. glutamate racemase, EC 5.1.1.3
   L-Glutamate <-> D-Glutamate  (cytosol_0)
   Genes: fig|266.10.peg.2047 or fig|266.10.peg.1352

2. D glutamate hydro lyase cyclizing 5 oxo D proline forming, EC 4.2.1.48
   D-Glutamate <-> H2O + 5-Oxo-D-proline  (cytosol_0)
   Genes: fig|266.10.peg.1539

3. UDP-N-acetylmuramoyl-L-alanine:D-glutamate ligase(ADP-forming), EC 6.3.2.9
   D-Glutamate + ATP + UDP-N-acetylmuramoyl-L-alanine -> UDP-N-acetylmuramoyl-L-alanyl-D-glutamate + Phosphate + ADP + H+  (cytosol_0)
   Genes: unknown gene

4. UDP-N-acetylmuramate:L-alanine ligase (ADP-forming), EC 6.3.2.8
   L-Alanine + ATP + UDP-MurNAc -> Phosphate + ADP + H+ + UDP-N-acetylmuramoyl-L-alanine  (cytosol_0)
   Genes: unknown gene

Genes: fig|266.10.peg.1539, fig|266.10.peg.2047, fig|266.10.peg.1352